tarmodel019D (hongzhonglu/AlphaGEM): Lysine biosynthesis
Organism: an organism or community that the file does not name
4 reactions and 3 genes.
The model file names no subsystems; reactions are grouped by the subsystem or pathway that their identifiers have in BiGG, VMH, KEGG or MetaCyc, so a group may be only a fragment of its pathway.

reaction | equation | compartment | EC | gene rule | PMID
THDPLOR: 2,3,4,5-tetrahydrodipicolinate:NAD+ 4-oxidoreductase | H2O + NAD+ + 2,3,4,5-Tetrahydrodipicolinate <-> 2,3-Dihydrodipicolinate + H+ + NADH | cytosol | 1.17.1.8 | 3_1110 | -
THPAT: tetrahydrodipicolinate acetyltransferase | Acetyl-CoA + H2O + 2,3,4,5-Tetrahydrodipicolinate -> CoA + L-2-acetamido-6-oxoheptanedioate | cytosol | 2.3.1.89 | 3_3867 | -
ADAPAT: acetyl-diaminopimelate aminotransferase | L-Glutamate + L-2-acetamido-6-oxoheptanedioate -> 2-Oxoglutarate + N-acetyl-L,L-2,6-diaminopimelate | cytosol | 2.6.1.- | 2_444 | -
THPICHYDs: Tetrahydrodipicolinate hydratase (spontaneous) | H2O + H+ + 2,3,4,5-Tetrahydrodipicolinate <-> L-alpha-amino-epsilon-keto-pimelate | cytosol | - | - | -

Genes: 2_444, 3_1110, 3_3867